AGORA 1.03 Butyricimonas synergistica DSM 23225: Citric acid cycle
Organism: Butyricimonas synergistica DSM 23225
14 reactions and 17 genes.

1. pyruvate carboxylase (PC), EC 6.4.1.1
   ATP + Bicarbonate + pyruvate => ADP + proton + Oxaloacetate + hydrogenphosphate  (cytosol)
   Genes: g.29568.CDS.3825

2. Malate Dehydrogenase (MDH), EC 1.1.1.299, 1.1.1.37
   (S)-malate(2-) + Nicotinamide adenine dinucleotide <=> proton + Nicotinamide adenine dinucleotide - reduced + Oxaloacetate  (cytosol)
   Genes: 1121129.3.peg.2485

3. ITP oxaloacetate carboxy lyase adding ITP phosphoenolpyruvate forming, irreversible (OAACLi)
   ITP(3-) + Oxaloacetate => carbon dioxide + IDP(3-) + Phosphoenolpyruvate  (cytosol)
   Genes: g.29568.CDS.2046

4. phosphoenolpyruvate carboxykinase (PPCKr)
   ATP + Oxaloacetate <=> ADP + carbon dioxide + Phosphoenolpyruvate  (cytosol)
   Genes: 1121129.3.peg.1723

5. succinate dehyrdogenase (SUCD4)
   Flavin adenine dinucleotide reduced + Ubiquinone-8 <=> Flavin adenine dinucleotide oxidized + Ubiquinol-8  (cytosol)
   Genes: g.29568.CDS.2817 and g.29568.CDS.2952

6. fumarate reductase (FRD2)
   Fumarate + Menaquinol 8 => Menaquinone 8 + Succinate  (cytosol)
   Genes: 1121129.3.peg.2753 and 1121129.3.peg.2754 and 1121129.3.peg.2755

7. succinate dehydrogenase (irreversible) (menaquinone8) (SUCDimq)
   Menaquinone 8 + Succinate => Fumarate + Menaquinol 8  (cytosol)
   Genes: 1121129.3.peg.2753 and 1121129.3.peg.2754 and 1121129.3.peg.2755

8. fumarate reductase (FRD3), EC 1.3.99.1
   2-Demethylmenaquinol 8 + Fumarate => 2-Demethylmenaquinone 8 + Succinate  (cytosol)
   Genes: 1121129.3.peg.2753 and 1121129.3.peg.2754 and 1121129.3.peg.2755

9. succinate dehydrogenase (SUCD1), EC 1.3.5.1
   Flavin adenine dinucleotide oxidized + Succinate <=> Flavin adenine dinucleotide reduced + Fumarate  (cytosol)
   Genes: unknown gene and g.29568.CDS.2817 and g.29568.CDS.2952

10. fumarate reductase (FRD7)
   Fumarate + Ubiquinol-8 => Ubiquinone-8 + Succinate  (cytosol)

11. succinate dehydrogenase (irreversible) (SUCDi)
   Ubiquinone-8 + Succinate => Fumarate + Ubiquinol-8  (cytosol)
   Genes: 1121129.3.peg.2753 and 1121129.3.peg.2754 and 1121129.3.peg.2755

12. Fumarase (FUM), EC 4.2.1.2
   Fumarate + Water <=> (S)-malate(2-)  (cytosol)
   Genes: 1121129.3.peg.1045 or 1121129.3.peg.1667

13. succinyl-CoA synthetase (ADP-forming) (SUCOAS), EC 6.2.1.5
   ATP + Coenzyme A + Succinate <=> ADP + hydrogenphosphate + Succinyl-CoA  (cytosol)

14. 2-oxoglutarate synthase (rev) (OOR2r)
   carbon dioxide + Reduced ferredoxin + Succinyl-CoA <=> 2-Oxoglutarate + Coenzyme A + Oxidized ferredoxin + proton  (cytosol)
   Genes: 1121129.3.peg.1370 or 1121129.3.peg.1371 or 1121129.3.peg.1372 or 1121129.3.peg.1373 or 1121129.3.peg.3854 or 1121129.3.peg.3855